# Metabolic pathways - Kineococcus radiotolerans (part 7 of 7)
KEGG pathway kra01100
Organism: Kineococcus radiotolerans (Prokaryotes > Bacteria > Actinomycetota > Kineococcus)
Derived from the reference map by orthology, which does not show that the pathway is active here.

## Further reactions
N-Acetyl-D-glucosamine 6-phosphate <=> D-Glucosamine 6-phosphate. N-Acetyl-D-glucosamine 6-phosphate + H2O <=> D-Glucosamine 6-phosphate + Acetate (R02059, EC 3.5.1.25). Catalysed by N-acetylglucosamine-6-phosphate deacetylase: Krad_0772, Krad_2159.
Phytic acid <=> D-myo-Inositol 1,2,4,5,6-pentakisphosphate. Phytic acid + H2O <=> D-myo-Inositol 1,2,4,5,6-pentakisphosphate + Orthophosphate (R03371, EC 3.1.3.8). Catalysed by 3-phytase: Krad_2879.
Lactosylceramide <=> Globotriaosylceramide. H2O + Globotriaosylceramide <=> D-Galactose + Lactosylceramide (R05961, EC 3.2.1.22). Catalysed by alpha-galactosidase: Krad_3464, Krad_3471.
Globotriaosylceramide <=> Globoside. H2O + Globoside <=> N-Acetyl-D-galactosamine + Globotriaosylceramide (R05963, EC 3.2.1.52). Catalysed by hexosaminidase: Krad_3733.
GM3 <=> GM2. GM2 + H2O <=> GM3 + N-Acetyl-D-galactosamine (R06004, EC 3.2.1.52). Catalysed by hexosaminidase: Krad_3733.
5-Dehydro-4-deoxy-D-glucuronate <=> (4S)-4,6-Dihydroxy-2,5-dioxohexanoate (R04383, EC 5.3.1.17). Catalysed by 4-deoxy-L-threo-5-hexosulose-uronate ketol-isomerase: Krad_0197.
CDP-diacylglycerol <=> Phosphatidylglycerophosphate. CDP-diacylglycerol + sn-Glycerol 3-phosphate <=> CMP + Phosphatidylglycerophosphate (R01801, EC 2.7.8.5). Catalysed by CDP-diacylglycerol---glycerol-3-phosphate 3-phosphatidyltransferase: Krad_1485.
CDP-diacylglycerol + Phosphatidylglycerol <=> Cardiolipin. Phosphatidylglycerol + CDP-diacylglycerol <=> Cardiolipin + CMP (R02030, EC 2.7.8.41). Catalysed by cardiolipin synthase (CMP-forming): Krad_3101.
Cardiolipin <=> Phosphatidylglycerol. 2 Phosphatidylglycerol <=> Cardiolipin + Glycerol (R07390, EC 2.7.8.-). Catalysed by cardiolipin synthase A/B: Krad_4114, Krad_4302.
D-Glucose 6-phosphate <=> D-Glucose. ATP + D-Glucose <=> ADP + D-Glucose 6-phosphate (R00299, EC 2.7.1.2). Catalysed by glucokinase: Krad_0112, Krad_1071, Krad_2160, Krad_3238, Krad_3239, Krad_3734.
D-Glucose 6-phosphate <=> D-Fructose 6-phosphate (R00771, EC 5.3.1.9). Catalysed by glucose-6-phosphate isomerase: Krad_1463.
D-Glucose 6-phosphate <=> 1D-myo-Inositol 3-phosphate (R07324, EC 5.5.1.4). Catalysed by myo-inositol-1-phosphate synthase: Krad_3509.
D-Ornithine <=> D-Arginine. D-Arginine + H2O <=> D-Ornithine + Urea (R02458, EC 3.5.3.10). Catalysed by guanidinobutyrase / D-arginase: Krad_1433.
Lactosylceramide <=> Glucosylceramide. Lactosylceramide + H2O <=> Glucosylceramide + D-Galactose (R03355, EC 3.2.1.23). Catalysed by beta-galactosidase: Krad_2527, Krad_3466.
Lactosylceramide sulfate <=> Gangliotriaosylceramide-II3 sulfate. Gangliotriaosylceramide-II3 sulfate + H2O <=> Lactosylceramide sulfate + N-Acetyl-D-galactosamine (R12963, EC 3.2.1.52). Catalysed by hexosaminidase: Krad_3733.
Glutathione <=> Cys-Gly. Glutathione + H2O <=> Cys-Gly + L-Glutamate (R00494, EC 3.4.19.13). Catalysed by gamma-glutamyltranspeptidase / glutathione hydrolase: Krad_0148.
Cys-Gly <=> Glycine + L-Cysteine. Cys-Gly + H2O <=> L-Cysteine + Glycine (R00899, EC 3.4.11.1, 3.4.11.2). Catalysed by leucyl aminopeptidase: Krad_1149, Krad_3276; aminopeptidase N: Krad_3525.
Glutathione <=> (5-L-Glutamyl)-L-amino acid. Glutathione + L-Amino acid <=> Cys-Gly + (5-L-Glutamyl)-L-amino acid (R01262, EC 2.3.2.2). Catalysed by gamma-glutamyltranspeptidase / glutathione hydrolase: Krad_0148.
R-S-Glutathione <=> R-S-Cysteinylglycine. R-S-Glutathione + H2O <=> R-S-Cysteinylglycine + L-Glutamate (R03916, EC 2.3.2.2). Catalysed by gamma-glutamyltranspeptidase / glutathione hydrolase: Krad_0148.
R-S-Cysteinylglycine <=> S-Substituted L-cysteine. R-S-Cysteinylglycine + H2O <=> S-Substituted L-cysteine + Glycine (R04951, EC 3.4.11.1, 3.4.11.2). Catalysed by leucyl aminopeptidase: Krad_1149, Krad_3276; aminopeptidase N: Krad_3525.
Glutathione disulfide <=> Glutathione. Hydrogen peroxide + 2 Glutathione <=> Glutathione disulfide + 2 H2O (R00274, EC 1.11.1.9). Catalysed by glutathione peroxidase: Krad_1247.
L-Fucose <=> L-Fucono-1,5-lactone. L-Fucose + NAD+ <=> L-Fucono-1,5-lactone + NADH + H+ (R08926, EC 1.1.1.122). Catalysed by D-threo-aldose 1-dehydrogenase: Krad_4195.
4-Hydroxy-2-oxoglutarate <=> Glyoxylate. 4-Hydroxy-2-oxoglutarate <=> Pyruvate + Glyoxylate (R00470, EC 4.1.3.42). Catalysed by 2-dehydro-3-deoxyphosphogluconate aldolase / (4S)-4-hydroxy-2-oxoglutarate aldolase: Krad_0201, Krad_2133.
L-Asparagine <=> L-Aspartate. L-Asparagine + H2O <=> L-Aspartate + Ammonia (R00485, EC 3.5.1.1). Catalysed by L-asparaginase: Krad_0058, Krad_3608.
L-Asparagine <=> L-Aspartate. ATP + L-Aspartate + L-Glutamine + H2O <=> AMP + Diphosphate + L-Asparagine + L-Glutamate (R00578, EC 6.3.5.4). Catalysed by asparagine synthase (glutamine-hydrolysing): Krad_3398.
ITP <=> IMP. ITP + H2O <=> IMP + Diphosphate (R00720, EC 3.6.1.66). Catalysed by XTP/dITP diphosphohydrolase: Krad_3762.
ITP <=> IDP. ATP + IDP <=> ADP + ITP (R00722, EC 2.7.4.6). Catalysed by nucleoside-diphosphate kinase: Krad_3490.
Ethanol <=> Acetaldehyde. Ethanol + NADP+ <=> Acetaldehyde + NADPH + H+ (R00746, EC 1.1.1.2). Catalysed by alcohol dehydrogenase (NADP+): Krad_3571; alcohol dehydrogenase (NADP+): Krad_0345, Krad_2621, Krad_2715.
Ethanol <=> Acetaldehyde. Ethanol + NAD+ <=> Acetaldehyde + NADH + H+ (R00754, EC 1.1.1.1). Catalysed by S-(hydroxymethyl)glutathione dehydrogenase / alcohol dehydrogenase: Krad_1793, Krad_2224; alcohol dehydrogenase, propanol-preferring: Krad_2470, Krad_4297.
Mannitol <=> D-Fructose. Mannitol + NAD+ <=> D-Fructose + NADH + H+ (R00868, EC 1.1.1.67). Catalysed by mannitol 2-dehydrogenase: Krad_0300, Krad_4203, Krad_4205.
D-Sorbitol <=> D-Fructose. D-Sorbitol + NAD+ <=> D-Fructose + NADH + H+ (R00875, EC 1.1.1.14). Catalysed by L-iditol 2-dehydrogenase: Krad_1455, Krad_2713.
Dolichyl phosphate D-mannose <=> GDP-mannose + Dolichyl phosphate. GDP-mannose + Dolichyl phosphate <=> GDP + Dolichyl phosphate D-mannose (R01009, EC 2.4.1.83). Catalysed by dolichol-phosphate mannosyltransferase: Krad_0328.
D-Ribose <=> D-Ribose 5-phosphate. ATP + D-Ribose <=> ADP + D-Ribose 5-phosphate (R01051, EC 2.7.1.15). Catalysed by ribokinase: Krad_0983.
O-Acetyl-L-homoserine <=> L-Homocysteine. O-Acetyl-L-homoserine + Hydrogen sulfide <=> L-Homocysteine + Acetate (R01287, EC 2.5.1.49). Catalysed by O-acetylhomoserine (thiol)-lyase: Krad_0513, Krad_1344, Krad_3362.
5-Methylcytosine <=> Thymine. 5-Methylcytosine + H2O <=> Thymine + Ammonia (R01411, EC 3.5.4.1). Catalysed by cytosine/creatinine deaminase: Krad_2066.
1,4-beta-D-Xylan <=> D-Xylose. D-Xylose + 1,4-beta-D-Xylan <=> 1,4-beta-D-Xylan + H2O (R01433, EC 3.2.1.37). Catalysed by xylan 1,4-beta-xylosidase: Krad_2532.
D-Xylose <=> Xylitol. Xylitol + Oxygen <=> D-Xylose + Hydrogen peroxide (R07152, EC 1.1.3.41). Catalysed by alditol oxidase: Krad_3634.
Deoxycytidine <=> dCMP. dCMP + H2O <=> Deoxycytidine + Orthophosphate (R01664, EC 3.1.3.5). Catalysed by 5'-nucleotidase: Krad_4541; 5'-nucleotidase: Krad_4163; 5'-nucleotidase / UDP-sugar diphosphatase: Krad_2776.
Pyridoxal <=> Pyridoxine. Pyridoxine + NADP+ <=> Pyridoxal + NADPH + H+ (R01708, EC 1.1.1.65). Catalysed by pyridoxine 4-dehydrogenase: Krad_4269.
Pyridoxal <=> Pyridoxamine. Pyridoxamine + H2O + Oxygen <=> Pyridoxal + Ammonia + Hydrogen peroxide (R01710, EC 1.4.3.5). Catalysed by pyridoxamine 5'-phosphate oxidase: Krad_1798, Krad_3597.
Pyridoxal <=> Pyridoxine. Pyridoxine + Oxygen <=> Pyridoxal + Hydrogen peroxide (R01711, EC 1.4.3.5). Catalysed by pyridoxamine 5'-phosphate oxidase: Krad_1798, Krad_3597.
(R)-S-Lactoylglutathione <=> (R)-Lactate. (R)-S-Lactoylglutathione + H2O <=> Glutathione + (R)-Lactate (R01736, EC 3.1.2.6). Catalysed by hydroxyacylglutathione hydrolase: Krad_3045.
O-Acetyl-L-homoserine <=> L-Homoserine. Acetyl-CoA + L-Homoserine <=> CoA + O-Acetyl-L-homoserine (R01776, EC 2.3.1.31). Catalysed by homoserine O-acetyltransferase/O-succinyltransferase: Krad_0514.
O-Acetyl-L-homoserine <=> L-Homocysteine. O-Acetyl-L-homoserine + Thiosulfate + Thioredoxin + H+ <=> L-Homocysteine + Sulfite + Thioredoxin disulfide + Acetate (R02026). Catalysed by cystathionine gamma-synthase: Krad_1092, Krad_1362; O-acetylhomoserine (thiol)-lyase: Krad_0513, Krad_1344, Krad_3362.
Imidazole-4-acetaldehyde <=> Imidazole-4-acetate. Imidazole-4-acetaldehyde + NAD+ + H2O <=> Imidazole-4-acetate + NADH + H+ (R04065, EC 1.2.1.3). Catalysed by aldehyde dehydrogenase (NAD+): Krad_3928.
N-Methylhistamine <=> Methylimidazole acetaldehyde. N-Methylhistamine + H2O + Oxygen <=> Methylimidazole acetaldehyde + Ammonia + Hydrogen peroxide (R04674, EC 1.4.3.4). Catalysed by monoamine oxidase: Krad_0085, Krad_2472.
Mannitol <=> D-Mannitol 1-phosphate. D-Mannitol 1-phosphate + H2O <=> Mannitol + Orthophosphate (R02167, EC 3.1.3.22). Catalysed by mannitol-1-/sugar-/sorbitol-6-phosphatase: Krad_1478.
Nicotinamide-beta-riboside <=> Nicotinamide. Nicotinamide-beta-riboside + Orthophosphate <=> Nicotinamide + alpha-D-Ribose 1-phosphate (R02294, EC 2.4.2.1). Catalysed by purine-nucleoside phosphorylase: Krad_3920.
Nicotinamide-beta-riboside <=> Nicotinamide D-ribonucleotide. Nicotinamide D-ribonucleotide + H2O <=> Nicotinamide-beta-riboside + Orthophosphate (R02323, EC 3.1.3.5). Catalysed by 5'-nucleotidase: Krad_4541; 5'-nucleotidase: Krad_4163; 5'-nucleotidase / UDP-sugar diphosphatase: Krad_2776.
Nicotinamide D-ribonucleotide <=> NAD+. NAD+ + H2O <=> AMP + Nicotinamide D-ribonucleotide (R00103, EC 3.6.1.22). Catalysed by NAD+ diphosphatase: Krad_1176.
Nicotinamide D-ribonucleotide <=> NAD+. ATP + Nicotinamide D-ribonucleotide <=> Diphosphate + NAD+ (R00137, EC 2.7.7.18). Catalysed by nicotinate-nucleotide adenylyltransferase: Krad_3450.
Nicotinamide D-ribonucleotide <=> Nicotinate D-ribonucleotide. Nicotinamide D-ribonucleotide + H2O <=> Nicotinate D-ribonucleotide + Ammonia (R02322, EC 3.5.1.42). Catalysed by nicotinamide-nucleotide amidase: Krad_1486.
L-Rhamnose <=> L-Rhamnulose (R02437, EC 5.3.1.14). Catalysed by L-rhamnose isomerase / sugar isomerase: Krad_1387.
L-Rhamnulose <=> L-Rhamnulose 1-phosphate. ATP + L-Rhamnulose <=> ADP + L-Rhamnulose 1-phosphate (R03014, EC 2.7.1.5). Catalysed by rhamnulokinase: Krad_1385.
Deoxycytidine <=> Deoxyuridine. Deoxycytidine + H2O <=> Deoxyuridine + Ammonia (R02485, EC 3.5.4.5). Catalysed by cytidine deaminase: Krad_3945.
Deoxyuridine <=> dUMP. ATP + Deoxyuridine <=> ADP + dUMP (R02099, EC 2.7.1.21). Catalysed by thymidine kinase: Krad_4250.
Deoxyuridine <=> dUMP. dUMP + H2O <=> Deoxyuridine + Orthophosphate (R02102, EC 3.1.3.5). Catalysed by 5'-nucleotidase: Krad_4541; 5'-nucleotidase: Krad_4163; 5'-nucleotidase / UDP-sugar diphosphatase: Krad_2776.
Deoxyuridine <=> Uracil. Deoxyuridine + Orthophosphate <=> Uracil + 2-Deoxy-D-ribose 1-phosphate (R02484, EC 2.4.2.4, 2.4.2.1). Catalysed by thymidine phosphorylase: Krad_3944; purine-nucleoside phosphorylase: Krad_3920.
beta-D-Fructose 6-phosphate <=> alpha-D-Glucose 6-phosphate. alpha-D-Glucose 6-phosphate <=> beta-D-Fructose 6-phosphate (R02740, EC 5.3.1.9). Catalysed by glucose-6-phosphate isomerase: Krad_1463.
2-Deoxy-D-ribose 5-phosphate <=> D-Glyceraldehyde 3-phosphate. 2-Deoxy-D-ribose 5-phosphate <=> D-Glyceraldehyde 3-phosphate + Acetaldehyde (R01066, EC 4.1.2.4). Catalysed by deoxyribose-phosphate aldolase: Krad_4162.
2-Deoxy-D-ribose 5-phosphate <=> Deoxyribose. 2-Deoxy-D-ribose 5-phosphate + ADP <=> Deoxyribose + ATP (R02750, EC 2.7.1.15). Catalysed by ribokinase: Krad_0983.
3-Oxoacyl-[acyl-carrier protein] <=> (3R)-3-Hydroxyacyl-[acyl-carrier protein]. (3R)-3-Hydroxyacyl-[acyl-carrier protein] + NADP+ <=> 3-Oxoacyl-[acyl-carrier protein] + NADPH + H+ (R02767, EC 1.1.1.100). Catalysed by 3-oxoacyl-[acyl-carrier protein] reductase: Krad_2506, Krad_2904, Krad_2908, Krad_4027, Krad_4254.
UDP-N-acetylmuramoyl-L-alanine <=> UDP-N-acetylmuramoyl-L-alanyl-D-glutamate. ATP + UDP-N-acetylmuramoyl-L-alanine + D-Glutamate <=> ADP + Orthophosphate + UDP-N-acetylmuramoyl-L-alanyl-D-glutamate (R02783, EC 6.3.2.9). Catalysed by UDP-N-acetylmuramoylalanine--D-glutamate ligase: Krad_3201.
UDP-N-acetylmuramoyl-L-alanyl-gamma-D-glutamyl-L-lysine <=> UDPMurNAc(oyl-L-Ala-D-gamma-Glu-L-Lys-D-Ala-D-Ala). ATP + UDP-N-acetylmuramoyl-L-alanyl-gamma-D-glutamyl-L-lysine + D-Alanyl-D-alanine <=> ADP + Orthophosphate + UDPMurNAc(oyl-L-Ala-D-gamma-Glu-L-Lys-D-Ala-D-Ala) (R04573, EC 6.3.2.10). Catalysed by UDP-N-acetylmuramoyl-tripeptide--D-alanyl-D-alanine ligase: Krad_3203.
UDPMurNAc(oyl-L-Ala-D-gamma-Glu-L-Lys-D-Ala-D-Ala) <=> MurAc(oyl-L-Ala-D-gamma-Glu-L-Lys-D-Ala-D-Ala)-diphospho-undecaprenol. UDPMurNAc(oyl-L-Ala-D-gamma-Glu-L-Lys-D-Ala-D-Ala) + di-trans,poly-cis-Undecaprenyl phosphate <=> UMP + MurAc(oyl-L-Ala-D-gamma-Glu-L-Lys-D-Ala-D-Ala)-diphospho-undecaprenol (R05629, EC 2.7.8.13). Catalysed by phospho-N-acetylmuramoyl-pentapeptide-transferase: Krad_3202.
MurAc(oyl-L-Ala-D-gamma-Glu-L-Lys-D-Ala-D-Ala)-diphospho-undecaprenol <=> Undecaprenyl-diphospho-N-acetylmuramoyl-(N-acetylglucosamine)-L-alanyl-gamma-D-glutamyl-L-lysyl-D-alanyl-D-alanine. MurAc(oyl-L-Ala-D-gamma-Glu-L-Lys-D-Ala-D-Ala)-diphospho-undecaprenol + UDP-N-acetyl-alpha-D-glucosamine <=> Undecaprenyl-diphospho-N-acetylmuramoyl-(N-acetylglucosamine)-L-alanyl-gamma-D-glutamyl-L-lysyl-D-alanyl-D-alanine + UDP (R05662, EC 2.4.1.227). Catalysed by UDP-N-acetylglucosamine--N-acetylmuramyl-(pentapeptide) pyrophosphoryl-undecaprenol N-acetylglucosamine transferase: Krad_3199.
XTP <=> Xanthosine 5'-phosphate. XTP + H2O <=> Xanthosine 5'-phosphate + Diphosphate (R02720, EC 3.6.1.66). Catalysed by XTP/dITP diphosphohydrolase: Krad_3762.
5-Hydroxyindoleacetaldehyde <=> Serotonin. Serotonin + H2O + Oxygen <=> 5-Hydroxyindoleacetaldehyde + Ammonia + Hydrogen peroxide (R02908, EC 1.4.3.4). Catalysed by monoamine oxidase: Krad_0085, Krad_2472.
Pantetheine <=> Pantetheine 4'-phosphate. ATP + Pantetheine <=> ADP + Pantetheine 4'-phosphate (R02971, EC 2.7.1.33). Catalysed by type I pantothenate kinase: Krad_0723.
UDP-N-acetylmuramoyl-L-alanine <=> UDP-N-acetylmuramate. ATP + UDP-N-acetylmuramate + L-Alanine <=> ADP + Orthophosphate + UDP-N-acetylmuramoyl-L-alanine (R03193, EC 6.3.2.8). Catalysed by UDP-N-acetylmuramate--alanine ligase: Krad_3198.
O-Acetyl-L-homoserine <=> L-Cystathionine. O-Acetyl-L-homoserine + L-Cysteine <=> L-Cystathionine + Acetate (R03217, EC 2.5.1.48). Catalysed by cystathionine gamma-synthase: Krad_1092, Krad_1362.
4-Trimethylammoniobutanal <=> 4-Trimethylammoniobutanoate. 4-Trimethylammoniobutanal + NAD+ + H2O <=> 4-Trimethylammoniobutanoate + NADH + H+ (R03283, EC 1.2.1.3). Catalysed by aldehyde dehydrogenase (NAD+): Krad_3928.
2',3'-Cyclic AMP <=> 3'-AMP. 2',3'-Cyclic AMP + H2O <=> 3'-AMP (R03537, EC 3.1.4.16). Catalysed by 2',3'-cyclic-nucleotide 2'-phosphodiesterase / 3'-nucleotidase: Krad_4241.
3'-AMP <=> Adenosine. 3'-AMP + H2O <=> Adenosine + Orthophosphate (R01562, EC 3.1.3.6). Catalysed by 2',3'-cyclic-nucleotide 2'-phosphodiesterase / 3'-nucleotidase: Krad_4241.
2',3'-Cyclic UMP <=> 3'-UMP. 2',3'-Cyclic UMP + H2O <=> 3'-UMP (R03538, EC 3.1.4.16). Catalysed by 2',3'-cyclic-nucleotide 2'-phosphodiesterase / 3'-nucleotidase: Krad_4241.
3'-UMP <=> Uridine. 3'-UMP + H2O <=> Uridine + Orthophosphate (R01877, EC 3.1.3.6). Catalysed by 2',3'-cyclic-nucleotide 2'-phosphodiesterase / 3'-nucleotidase: Krad_4241.
Carbamate <=> Carbamoyl phosphate. ATP + Carbamate <=> ADP + Carbamoyl phosphate (R01395, EC 6.3.5.5). Catalysed by carbamoyl-phosphate synthase large subunit: Krad_3001; carbamoyl-phosphate synthase small subunit: Krad_3002.
D-Allose 6-phosphate <=> D-Allulose 6-phosphate (R09030, EC 5.3.1.6). Catalysed by ribose 5-phosphate isomerase B: Krad_1918, Krad_3522, Krad_4226.
L-Selenocysteine <=> L-Alanine + Hydrogen selenide. L-Selenocysteine + Reduced acceptor <=> Hydrogen selenide + L-Alanine + Acceptor (R03599, EC 4.4.1.16). Catalysed by cysteine desulfurase / selenocysteine lyase: Krad_3484.
Hydrogen selenide <=> Selenophosphoric acid. ATP + Hydrogen selenide + H2O <=> AMP + Selenophosphoric acid + Orthophosphate (R03595, EC 2.7.9.3). Catalysed by selenide, water dikinase: Krad_1607.
Selenophosphoric acid <=> L-Selenocysteinyl-tRNA(Sec). L-Seryl-tRNA(Sec) + Selenophosphoric acid <=> L-Selenocysteinyl-tRNA(Sec) + Orthophosphate (R08219, EC 2.9.1.1). Catalysed by L-seryl-tRNA(Ser) seleniumtransferase: Krad_1608.
2-Dehydro-3-deoxy-L-fuconate <=> L-Fuconate. L-Fuconate <=> 2-Dehydro-3-deoxy-L-fuconate + H2O (R03688, EC 4.2.1.68). Catalysed by L-fuconate dehydratase: Krad_4193.
Aminoacetone <=> Methylglyoxal. Aminoacetone + H2O + Oxygen <=> Methylglyoxal + Ammonia + Hydrogen peroxide (R02529, EC 1.4.3.4). Catalysed by monoamine oxidase: Krad_0085, Krad_2472.
Phylloquinone <=> Phylloquinol. Phylloquinone + NADH + H+ <=> Phylloquinol + NAD+ (R03816, EC 1.6.5.2). Catalysed by NAD(P)H dehydrogenase (quinone): Krad_2859; NAD(P)H dehydrogenase (quinone): Krad_1341; NAD(P)H dehydrogenase (quinone): Krad_0086, Krad_0137, Krad_0862, Krad_2655.
Glutaminyl-tRNA <=> L-Glutamyl-tRNA(Gln). Glutaminyl-tRNA + L-Glutamate + Orthophosphate + ADP <=> L-Glutamyl-tRNA(Gln) + L-Glutamine + ATP + H2O (R03905, EC 6.3.5.7). Catalysed by aspartyl-tRNA(Asn)/glutamyl-tRNA(Gln) amidotransferase subunit A: Krad_1318; aspartyl-tRNA(Asn)/glutamyl-tRNA(Gln) amidotransferase subunit B: Krad_1319; aspartyl-tRNA(Asn)/glutamyl-tRNA(Gln) amidotransferase subunit C: Krad_1317.
2',3'-Cyclic CMP <=> 3'-CMP. 2',3'-Cyclic CMP + H2O <=> 3'-CMP (R03929, EC 3.1.4.16). Catalysed by 2',3'-cyclic-nucleotide 2'-phosphodiesterase / 3'-nucleotidase: Krad_4241.
3'-CMP <=> Cytidine. 3'-CMP + H2O <=> Cytidine + Orthophosphate (R02370, EC 3.1.3.6). Catalysed by 2',3'-cyclic-nucleotide 2'-phosphodiesterase / 3'-nucleotidase: Krad_4241.
Globoside <=> alpha-D-Galactosyl-(1->4)-beta-D-galactosyl-(1->4)-beta-D-glucosyl-(1<->1)-ceramide. alpha-D-Galactosyl-(1->4)-beta-D-galactosyl-(1->4)-beta-D-glucosyl-(1<->1)-ceramide + N-Acetyl-D-galactosamine <=> Globoside + H2O (R04184, EC 3.2.1.52). Catalysed by hexosaminidase: Krad_3733.
alpha-D-Galactosyl-(1->4)-beta-D-galactosyl-(1->4)-beta-D-glucosyl-(1<->1)-ceramide <=> Lactosylceramide. alpha-D-Galactosyl-(1->4)-beta-D-galactosyl-(1->4)-beta-D-glucosyl-(1<->1)-ceramide + H2O <=> D-Galactose + Lactosylceramide (R03618, EC 3.2.1.22). Catalysed by alpha-galactosidase: Krad_3464, Krad_3471.
N-Acetyl-D-galactosaminyl-(N-acetylneuraminyl)-D-galactosyl-D-glucosylceramide <=> GM3. N-Acetyl-D-galactosaminyl-(N-acetylneuraminyl)-D-galactosyl-D-glucosylceramide + H2O <=> GM3 + N-Acetyl-D-galactosamine (R04586, EC 3.2.1.52). Catalysed by hexosaminidase: Krad_3733.
Phenylpropanoate <=> cis-3-(Carboxy-ethyl)-3,5-cyclo-hexadiene-1,2-diol. Phenylpropanoate + Oxygen + NADH + H+ <=> cis-3-(Carboxy-ethyl)-3,5-cyclo-hexadiene-1,2-diol + NAD+ (R06782, EC 1.14.12.19). Catalysed by 3-phenylpropionate/trans-cinnamate dioxygenase ferredoxin component: Krad_4109.
5-Hydroxyindoleacetaldehyde <=> 5-Hydroxyindoleacetate. 5-Hydroxyindoleacetaldehyde + NAD+ + H2O <=> 5-Hydroxyindoleacetate + H+ + NADH (R04903, EC 1.2.1.3). Catalysed by aldehyde dehydrogenase (NAD+): Krad_3928.
5-Hydroxykynurenamine <=> 4,6-Dihydroxyquinoline. 5-Hydroxykynurenamine + H2O + Oxygen <=> 4,6-Dihydroxyquinoline + Ammonia + Hydrogen peroxide + H2O (R04908, EC 1.4.3.4). Catalysed by monoamine oxidase: Krad_0085, Krad_2472.
L-Selenocysteine <=> L-Selenocystathionine. O-Phosphorylhomoserine + L-Selenocysteine <=> L-Selenocystathionine + Orthophosphate (R04944, EC 2.5.1.48). Catalysed by cystathionine gamma-synthase: Krad_1092, Krad_1362.
Selenohomocysteine <=> L-Selenomethionine. Selenohomocysteine + 5-Methyltetrahydropteroyltri-L-glutamate <=> L-Selenomethionine + Tetrahydropteroyltri-L-glutamate (R09365, EC 2.1.1.14). Catalysed by 5-methyltetrahydropteroyltriglutamate--homocysteine methyltransferase: Krad_0937, Krad_3475.
L-Selenomethionine <=> Selenomethionyl-tRNA(Met). ATP + L-Selenomethionine + tRNA(Met) <=> AMP + Diphosphate + Selenomethionyl-tRNA(Met) (R04773, EC 6.1.1.10). Catalysed by methionyl-tRNA synthetase: Krad_1042.
L-Selenocysteine <=> L-Selenocystathionine. O-Succinyl-L-homoserine + L-Selenocysteine <=> L-Selenocystathionine + Succinate (R04946, EC 2.5.1.48). Catalysed by cystathionine gamma-synthase: Krad_1092, Krad_1362.
GA2 <=> Lactosylceramide. GA2 + H2O <=> Lactosylceramide + N-Acetyl-D-galactosamine (R03492, EC 3.2.1.52). Catalysed by hexosaminidase: Krad_3733.
2',3'-Cyclic GMP <=> Guanosine 3'-phosphate. 2',3'-Cyclic GMP + H2O <=> Guanosine 3'-phosphate (R05135, EC 3.1.4.16). Catalysed by 2',3'-cyclic-nucleotide 2'-phosphodiesterase / 3'-nucleotidase: Krad_4241.
Guanosine 3'-phosphate <=> Guanosine. Guanosine 3'-phosphate + H2O <=> Guanosine + Orthophosphate (R02148, EC 3.1.3.6). Catalysed by 2',3'-cyclic-nucleotide 2'-phosphodiesterase / 3'-nucleotidase: Krad_4241.
trans-3-Chloroacrylic acid <=> trans-3-Chloroallyl aldehyde. trans-3-Chloroallyl aldehyde + H2O <=> trans-3-Chloroacrylic acid + 2 H+ (R05237, EC 1.2.1.3). Catalysed by aldehyde dehydrogenase (NAD+): Krad_3928.
trans-3-Chloroallyl aldehyde <=> trans-3-Chloro-2-propene-1-ol. trans-3-Chloro-2-propene-1-ol + NAD+ <=> trans-3-Chloroallyl aldehyde + NADH + H+ (R05233, EC 1.1.1.1). Catalysed by S-(hydroxymethyl)glutathione dehydrogenase / alcohol dehydrogenase: Krad_1793, Krad_2224; alcohol dehydrogenase, propanol-preferring: Krad_2470, Krad_4297.
cis-3-Chloroacrylic acid <=> cis-3-Chloroallyl aldehyde. cis-3-Chloroallyl aldehyde + H2O <=> cis-3-Chloroacrylic acid + 2 H+ (R05238, EC 1.2.1.3). Catalysed by aldehyde dehydrogenase (NAD+): Krad_3928.
cis-3-Chloroallyl aldehyde <=> cis-3-Chloro-2-propene-1-ol. cis-3-Chloro-2-propene-1-ol + NAD+ <=> cis-3-Chloroallyl aldehyde + NADH + H+ (R05234, EC 1.1.1.1). Catalysed by S-(hydroxymethyl)glutathione dehydrogenase / alcohol dehydrogenase: Krad_1793, Krad_2224; alcohol dehydrogenase, propanol-preferring: Krad_2470, Krad_4297.
Chloroacetic acid <=> Chloroacetaldehyde. Chloroacetaldehyde + NAD+ + H2O <=> Chloroacetic acid + NADH + H+ (R05286, EC 1.2.1.3). Catalysed by aldehyde dehydrogenase (NAD+): Krad_3928.
cis-2-Chloro-4-carboxymethylenebut-2-en-1,4-olide <=> 2-Chloromaleylacetate. cis-2-Chloro-4-carboxymethylenebut-2-en-1,4-olide + H2O <=> 2-Chloromaleylacetate (R05511, EC 3.1.1.45). Catalysed by carboxymethylenebutenolidase: Krad_3055.
L-Allothreonine <=> Glycine. L-Allothreonine <=> Glycine + Acetaldehyde (R06171, EC 4.1.2.48). Catalysed by threonine aldolase: Krad_1277.
(R)-Lipoate <=> Lipoyl-AMP. ATP + (R)-Lipoate <=> Diphosphate + Lipoyl-AMP (R07770, EC 6.3.1.20). Catalysed by lipoate---protein ligase: Krad_4031.
4-Fluoromuconolactone <=> 2-Maleylacetate. 4-Fluoromuconolactone + H2O <=> 2-Maleylacetate + Hydrofluoric acid (R08121, EC 3.1.1.45). Catalysed by carboxymethylenebutenolidase: Krad_3055.
1D-chiro-Inositol <=> 1-Keto-D-chiro-inositol. 1D-chiro-Inositol + NAD+ <=> 1-Keto-D-chiro-inositol + NADH + H+ (R09951, EC 1.1.1.369). Catalysed by myo-inositol 2-dehydrogenase / D-chiro-inositol 1-dehydrogenase: Krad_0031, Krad_0276, Krad_4051, Krad_4156.
Linamarin <=> Acetone cyanohydrin. Linamarin + H2O <=> Acetone cyanohydrin + beta-D-Glucose (R10040, EC 3.2.1.21). Catalysed by beta-glucosidase: Krad_0408, Krad_2530, Krad_2741, Krad_3436; beta-glucosidase: Krad_2526, Krad_3961.
Biotin sulfoxide <=> Biotin. Biotin sulfoxide + NADPH + H+ <=> Biotin + NADP+ + H2O (R10127, EC 1.-.-.-). Catalysed by biotin/methionine sulfoxide reductase: Krad_4344.
(S)-2-Aminobutanoate <=> 2-Oxobutanoate. (S)-2-Aminobutanoate + 2-Oxoglutarate <=> 2-Oxobutanoate + L-Glutamate (R10991, EC 2.6.1.42). Catalysed by branched-chain amino acid aminotransferase: Krad_1353.
(R)-Lipoate <=> Enzyme N6-(lipoyl)lysine. ATP + (R)-Lipoate + [Lipoyl-carrier protein]-L-lysine <=> Protein N6-(lipoyl)lysine + AMP + Diphosphate (R11143, EC 6.3.1.20). Catalysed by lipoate---protein ligase: Krad_4031.
(R)-Lipoate <=> Lipoylprotein. ATP + (R)-Lipoate + Glycine cleavage system H <=> Lipoylprotein + AMP + Diphosphate (R12433, EC 6.3.1.20). Catalysed by lipoate---protein ligase: Krad_4031.
Dihydrolipoate <=> Dihydrolipoyl-AMP. ATP + Dihydrolipoate <=> Dihydrolipoyl-AMP + Diphosphate (R12434). Catalysed by lipoate---protein ligase: Krad_4031.
Bilirubin <=> Biliverdin. Bilirubin + Oxidised coenzyme F420-(gamma-Glu)n <=> Biliverdin + Reduced coenzyme F420-(gamma-Glu)n (R12481, EC 1.3.98.-). Catalysed by F420H(2)-dependent biliverdin reductase: Krad_1422.
Daidzin <=> Daidzein. Daidzin + H2O <=> Daidzein + beta-D-Glucose (R13051, EC 3.2.1.21). Catalysed by beta-glucosidase: Krad_0408, Krad_2530, Krad_2741, Krad_3436; beta-glucosidase: Krad_2526, Krad_3961.
D-Cysteate <=> Pyruvate. D-Cysteate + H2O <=> Pyruvate + HSO3- + Ammonia (R13759). Catalysed by L-cysteate sulfo-lyase: Krad_0767.
Acyl-[acyl-carrier protein] + Malonyl-[acyl-carrier protein] <=> 3-Oxoacyl-[acyl-carrier protein] + CO2 + Acyl-carrier protein (R02768, EC 2.3.1.179). Catalysed by 3-oxoacyl-[acyl-carrier-protein] synthase II: Krad_3346.

## Other genes on the map
Krad_1264: ATP synthase F0, [K02108]
Krad_1266: ATP synthase F0, [K02109]
Krad_1265: ATP synthase F0, [K02110]
Krad_1268: ATP synthase F1, alpha subunit [K02111; EC 7.1.2.2, 7.2.2.1]
Krad_1270: ATP synthase F1, beta subunit [K02112; EC 7.1.2.2, 7.2.2.1]
Krad_1267: ATP synthase F1, delta subunit [K02113]
Krad_1271: H+transporting two-sector ATPase delta/epsilon subunit [K02114]
Krad_1269: ATP synthase F1, gamma subunit [K02115]
Krad_3258: Cytochrome c oxidase subunit I type [K02274; EC 7.1.1.9]
Krad_3259: Cytochrome c oxidase subunit II [K02275; EC 7.1.1.9]
Krad_3250: cytochrome c oxidase subunit III [K02276; EC 7.1.1.9]
Krad_3570: RbsD or FucU transport [K02431; EC 5.1.3.29]
Krad_3205: Peptidoglycan glycosyltransferase [K03587; EC 3.4.16.4]
Krad_0998: FAD-dependent pyridine nucleotide-disulphide oxidoreductase [K03885; EC 1.6.5.9]
Krad_3251: cytochrome c class I [K03889; EC 7.1.1.8]
Krad_3252: Rieske (2Fe-2S) domain protein [K03890; EC 7.1.1.8]
Krad_3253: Cytochrome b/b6 domain [K03891; EC 7.1.1.8]
Krad_0073: Peptidoglycan glycosyltransferase [K05364]
Krad_0527: D-alanyl-D-alanine carboxypeptidase/D-alanyl-D-alanine-endopeptidase [K07259; EC 3.4.16.4, 3.4.21.-]
Krad_1388: peptidase M15B and M15C DD-carboxypeptidase VanY/endolysin [K07260; EC 3.4.17.14]
Krad_1961: peptidase M15B and M15C DD-carboxypeptidase VanY/endolysin [K07260; EC 3.4.17.14]
Krad_4580: peptidase M15B and M15C DD-carboxypeptidase VanY/endolysin [K07260; EC 3.4.17.14]
Krad_0769: hypothetical protein [K14340; EC 2.4.1.-]
Krad_3874: conserved hypothetical protein [K14340; EC 2.4.1.-]
Krad_3257: putative integral membrane protein [K27109; EC 7.1.1.9]

## Modules complete in this genome
Valine/isoleucine biosynthesis, pyruvate => valine / 2-oxobutanoate => isoleucine (M00019)
Serine biosynthesis, glycerate-3P => serine (M00020)
Cysteine biosynthesis, serine => cysteine (M00021)
Shikimate pathway, phosphoenolpyruvate + erythrose-4P => chorismate (M00022)
Tetrahydrofolate biosynthesis, GTP => THF (M00126)
C10-C20 isoprenoid biosynthesis, bacteria (M00364)
C10-C20 isoprenoid biosynthesis, archaea (M00365)
Histidine biosynthesis, PRPP => histidine (M00026)
Ornithine biosynthesis, glutamate => ornithine (M00028)
De novo purine biosynthesis, PRPP + glutamine => IMP (M00048)
Adenine ribonucleotide biosynthesis, IMP => ADP,ATP (M00049)
Guanine ribonucleotide biosynthesis, IMP => GDP,GTP (M00050)
Pyrimidine ribonucleotide biosynthesis, UMP => UDP/UTP,CDP/CTP (M00052)
Deoxyribonucleotide biosynthesis, ADP/GDP/CDP/UDP => dATP/dGTP/dCTP/dUTP (M00053)
beta-Oxidation, acyl-CoA synthesis (M00086)
Glucuronate degradation, glucuronate => pyruvate + glyceraldehyde-3P (M00061)
Succinate dehydrogenase, prokaryotes (M00149)
Citrate cycle, first carbon oxidation, oxaloacetate => 2-oxoglutarate (M00010)
Citrate cycle, second carbon oxidation, 2-oxoglutarate => oxaloacetate (M00011)
Glycolysis, core module involving three-carbon compounds (M00002)
Gluconeogenesis, oxaloacetate => fructose-6P (M00003)
Pentose phosphate pathway (Pentose phosphate cycle) (M00004)
PRPP biosynthesis, ribose-5P => PRPP (M00005)
Pentose phosphate pathway, oxidative phase, glucose-6P => ribulose-5P (M00006)
Glycolysis (Embden-Meyerhof pathway), glucose => pyruvate (M00001)
NAD biosynthesis, aspartate => quinolinate => NAD (M00115)
Pentose phosphate pathway, non-oxidative phase, fructose-6P => ribose-5P (M00007)
Citrate cycle (TCA cycle, Krebs cycle) (M00009)
Proline biosynthesis, glutamate => proline (M00015)
Lysine biosynthesis, succinyl-DAP pathway, aspartate => lysine (M00016)
Threonine biosynthesis, aspartate => homoserine => threonine (M00018)
Coenzyme A biosynthesis, pantothenate => CoA (M00120)
C5 isoprenoid biosynthesis, non-mevalonate pathway (M00096)
Lycopene biosynthesis, geranylgeranyl-PP => lycopene (M00097)
Cytochrome bc1 complex respiratory unit (M00151)
Cytochrome c oxidase, prokaryotes (M00155)
UDP-Glc biosynthesis, Glc => UDP-Glc (M00549)
Glycine cleavage system (M00621)
Galactose degradation, Leloir pathway, galactose => alpha-D-glucose-1P (M00632)
UDP-Gal biosynthesis, Gal => UDP-Gal (M00554)
Isoleucine biosynthesis, threonine => 2-oxobutanoate => isoleucine (M00570)
F-type ATPase, prokaryotes and chloroplasts (M00157)
Phosphate acetyltransferase-acetate kinase pathway, acetyl-CoA => acetate (M00579)
Leucine biosynthesis, 2-oxoisovalerate => 2-oxoisocaproate (M00432)
Pyruvate oxidation, pyruvate => acetyl-CoA (M00307)
Arginine biosynthesis, ornithine => arginine (M00844)
Siroheme biosynthesis, glutamyl-tRNA => siroheme (M00846)
Glycogen biosynthesis, glucose-1P => glycogen/starch (M00854)
Lipoic acid biosynthesis, plants and bacteria, octanoyl-ACP => dihydrolipoyl-E2/H (M00881)
Pyrimidine deoxyribonucleotide biosynthesis, UDP => dTTP (M00938)
Proline degradation, proline => glutamate (M00970)
Heme biosynthesis, bacteria, glutamyl-tRNA => coproporphyrin III => heme (M00926)
UDP-GlcNAc biosynthesis, prokaryotes, Fru-6P => UDP-GlcNAc (M00909)
Pyridoxal phosphate biosynthesis, R5P + glyceraldehyde-3P + glutamine => pyridoxal-P (M00916)
Thiamine salvage pathway, HMP/HET => TMP (M00899)
UDP-MurNAc biosynthesis, Fru-6P => UDP-MurNAc (M00995)
GDP-L-Fuc biosynthesis, GDP-Man => GDP-L-Fuc (M01016)
Ornithine-ammonia cycle (M00978)
UDP-Galf biosynthesis, UDP-Glc => UDP-Galf (M01004)
Methylcitrate cycle (M00982)
GDP-Man biosynthesis, Fru-6P => GDP-Man (M01000)

## Related pathways
Glycolysis / Gluconeogenesis; Citrate cycle (TCA cycle); Pentose phosphate pathway; Pentose and glucuronate interconversions; Fructose and mannose metabolism; Galactose metabolism; Ascorbate and aldarate metabolism; Fatty acid biosynthesis; Fatty acid degradation; Mycolic acid biosynthesis; Ubiquinone and other terpenoid-quinone biosynthesis; Oxidative phosphorylation; Arginine biosynthesis; Purine metabolism; Pyrimidine metabolism; Alanine, aspartate and glutamate metabolism; Glycine, serine and threonine metabolism; Monobactam biosynthesis; Cysteine and methionine metabolism; Valine, leucine and isoleucine degradation; Valine, leucine and isoleucine biosynthesis; Lysine biosynthesis; Lysine degradation; Penicillin and cephalosporin biosynthesis; Arginine and proline metabolism; Carbapenem biosynthesis; Histidine metabolism; Tyrosine metabolism; Phenylalanine metabolism; Chlorocyclohexane and chlorobenzene degradation; Benzoate degradation; Fluorobenzoate degradation; Tryptophan metabolism; Phenylalanine, tyrosine and tryptophan biosynthesis; Novobiocin biosynthesis; beta-Alanine metabolism; Taurine and hypotaurine metabolism; Selenocompound metabolism; Cyanoamino acid metabolism; D-Amino acid metabolism; Glutathione metabolism; Starch and sucrose metabolism; Other glycan degradation; Other types of O-glycan biosynthesis; Mannose type O-glycan biosynthesis; Amino sugar and nucleotide sugar metabolism; Streptomycin biosynthesis; Biosynthesis of various nucleotide sugars; O-Antigen repeat unit biosynthesis; Exopolysaccharide biosynthesis; Peptidoglycan biosynthesis; Teichoic acid biosynthesis; Glycerolipid metabolism; Inositol phosphate metabolism; Glycerophospholipid metabolism; Arabinogalactan biosynthesis - Mycobacterium; alpha-Linolenic acid metabolism; Sphingolipid metabolism; Pyruvate metabolism; Toluene degradation; Chloroalkane and chloroalkene degradation; Naphthalene degradation; Glyoxylate and dicarboxylate metabolism; Nitrotoluene degradation; Propanoate metabolism; Styrene degradation; Butanoate metabolism; C5-Branched dibasic acid metabolism; One carbon pool by folate; Methane metabolism; Carbon fixation by Calvin cycle; Other carbon fixation pathways; Thiamine metabolism; Riboflavin metabolism; Vitamin B6 metabolism; Nicotinate and nicotinamide metabolism; Pantothenate and CoA biosynthesis; Biotin metabolism; Lipoic acid metabolism; Folate biosynthesis; Atrazine degradation; Porphyrin metabolism; Terpenoid backbone biosynthesis; Carotenoid biosynthesis; Pinene, camphor and geraniol degradation; Nitrogen metabolism; Sulfur metabolism; Caprolactam degradation; Degradation of flavonoids; Steroid degradation; Biosynthesis of various plant secondary metabolites; Biosynthesis of unsaturated fatty acids
